Clostridium_innocuum_HFG2 (aitorres2/Analysis-of-Metabolic-Interactions-in-a-Synthetic-Consortium-Including-Butyrogenic-Gut-Microbes): rosmarinic acid biosynthesis I
Organism: [Clostridium] innocuum
6 reactions and 2 genes.

1. L-Tryptophan:2-oxoglutarate aminotransferase (rxn00483_c0), EC 2.6.1.1, 2.6.1.57, 2.6.1.27
   2-Oxoglutarate + L-Tryptophan <-> L-Glutamate + Indolepyruvate  (cytosol)
   Genes: contig_19_103445_104590
   KEGG R00684; MetaNetX MNXR104947

2. 5-Hydroxy-L-tryptophan:2-oxoglutarate aminotransferase (rxn01947_c0), EC 2.6.1.1, 2.6.1.57, 2.6.1.27
   2-Oxoglutarate + 5-Hydroxy-L-tryptophan <-> L-Glutamate + 5-Hydroxyindolepyruvate  (cytosol)
   Genes: contig_19_103445_104590
   MetaNetX MNXR107675

3. Phenyllactate:NAD+ oxidoreductase (rxn00997_c0), EC 1.1.1.110, 1.1.1.222
   NAD + PLCT <-> H+ + NADH + Phenylpyruvate  (cytosol)
   Genes: contig_58_149096_150010
   MetaNetX MNXR106955

4. Phenyllactate:NADP+ oxidoreductase (rxn00998_c0), EC 1.1.1.110, 1.1.1.222
   NADP + PLCT <-> H+ + NADPH + Phenylpyruvate  (cytosol)
   Genes: contig_58_149096_150010
   MetaNetX MNXR106956

5. 4-hydroxyphenyllactate:NAD+ oxidoreductase (rxn02392_c0), EC 1.1.1.110, 1.1.1.222
   NAD + HPL <-> H+ + NADH + p-hydroxyphenylpyruvate  (cytosol)
   Genes: contig_58_149096_150010
   KEGG R03336; MetaNetX MNXR94842

6. 4-Hydroxyphenyllactate:NADP+ oxidoreductase (rxn02394_c0), EC 1.1.1.110, 1.1.1.222
   NADP + HPL <-> H+ + NADPH + p-hydroxyphenylpyruvate  (cytosol)
   Genes: contig_58_149096_150010
   KEGG R03338; MetaNetX MNXR108104

Genes: contig_19_103445_104590, contig_58_149096_150010